A KEGG organism pathway
Organism: Physeter macrocephalus (sperm whale) (Eukaryotes > Animals > Mammals > Artiodactyla) (part 2 of 15)
The steps and any description are KEGG's general ones. This genome's genes are matched to them by orthology.

Reaction sequence 5
(4) 2-Oxoglutarate + Enzyme N6-(lipoyl)lysine => [Dihydrolipoyllysine-residue succinyltransferase] S-succinyldihydrolipoyllysine. 2-Oxoglutarate + Thiamin diphosphate <=> 3-Carboxy-1-hydroxypropyl-ThPP + CO2 (R00621, EC 1.2.4.2). Catalysed by 2-oxoglutarate dehydrogenase E1 component: OGDHL (102973923), 102979662. Then: 3-Carboxy-1-hydroxypropyl-ThPP + Enzyme N6-(lipoyl)lysine <=> [Dihydrolipoyllysine-residue succinyltransferase] S-succinyldihydrolipoyllysine + Thiamin diphosphate (R03316, EC 1.2.4.2). Catalysed by 2-oxoglutarate dehydrogenase E1 component: OGDHL, 102979662. Alternatively: 2-Oxoglutarate + Enzyme N6-(lipoyl)lysine <=> [Dihydrolipoyllysine-residue succinyltransferase] S-succinyldihydrolipoyllysine + CO2 (R01700, EC 1.2.4.2). Catalysed by 2-oxoglutarate dehydrogenase E1 component: OGDHL, 102979662.
(5) [Dihydrolipoyllysine-residue succinyltransferase] S-succinyldihydrolipoyllysine => Succinyl-CoA + Enzyme N6-(dihydrolipoyl)lysine. Succinyl-CoA + Enzyme N6-(dihydrolipoyl)lysine <=> CoA + [Dihydrolipoyllysine-residue succinyltransferase] S-succinyldihydrolipoyllysine (R02570, EC 2.3.1.61). Catalysed by 2-oxoglutarate dehydrogenase E2 component (dihydrolipoamide succinyltransferase): DLST (102978511).
(6) Enzyme N6-(dihydrolipoyl)lysine <=> Enzyme N6-(lipoyl)lysine. Enzyme N6-(dihydrolipoyl)lysine + NAD+ <=> Enzyme N6-(lipoyl)lysine + NADH + H+ (R07618, EC 1.8.1.4). Catalysed by dihydrolipoyl dehydrogenase: DLD (102996392).
(7) Succinyl-CoA <=> Succinate. GTP + Succinate + CoA <=> GDP + Orthophosphate + Succinyl-CoA (R00432, EC 6.2.1.4). Catalysed by succinyl-CoA synthetase alpha subunit: SUCLG1 (102976072); succinyl-CoA synthetase beta subunit: SUCLG2 (102979833), SUCLA2 (102980322). Alternatively: ITP + Succinate + CoA <=> IDP + Orthophosphate + Succinyl-CoA (R00727, EC 6.2.1.4). Catalysed by succinyl-CoA synthetase alpha subunit: SUCLG1; succinyl-CoA synthetase beta subunit: SUCLG2, SUCLA2.
(8) Succinate <=> Fumarate. Quinone + Succinate <=> Hydroquinone + Fumarate (R02164, EC 1.3.5.1). Catalysed by succinate dehydrogenase (ubiquinone) flavoprotein subunit: SDHA (102987120); succinate dehydrogenase (ubiquinone) iron-sulfur subunit: SDHB (102987604); succinate dehydrogenase (ubiquinone) cytochrome b560 subunit: SDHC (102988081); succinate dehydrogenase (ubiquinone) membrane anchor subunit: SDHD (102974199), 102986405.
(9) Fumarate <=> (S)-Malate. (S)-Malate <=> Fumarate + H2O (R01082, EC 4.2.1.2). Catalysed by fumarate hydratase, class II: FH (102988102).
(10) (S)-Malate <=> Oxaloacetate. (S)-Malate + NAD+ <=> Oxaloacetate + NADH + H+ (R00342, EC 1.1.1.37). Catalysed by malate dehydrogenase: MDH1 (102992090); malate dehydrogenase: MDH2 (102985021), 102987935.

Reaction sequence 6
(1) beta-D-Glucose 6-phosphate <=> D-Glucono-1,5-lactone 6-phosphate. beta-D-Glucose 6-phosphate + NADP+ <=> D-Glucono-1,5-lactone 6-phosphate + NADPH + H+ (R02736, EC 1.1.1.363, 1.1.1.49). Catalysed by glucose-6-phosphate 1-dehydrogenase: 102982823, G6PD (114484708); hexose-6-phosphate dehydrogenase: H6PD (102979692). Alternatively: beta-D-Glucose 6-phosphate + NAD+ <=> D-Glucono-1,5-lactone 6-phosphate + NADH + H+ (R10907, EC 1.1.1.363). Catalysed by glucose-6-phosphate 1-dehydrogenase: 102982823, G6PD.
(2) D-Glucono-1,5-lactone 6-phosphate <=> 6-Phospho-D-gluconate. D-Glucono-1,5-lactone 6-phosphate + H2O <=> 6-Phospho-D-gluconate (R02035, EC 3.1.1.31). Catalysed by 6-phosphogluconolactonase: PGLS (102987335); hexose-6-phosphate dehydrogenase: H6PD.
(3) 6-Phospho-D-gluconate <=> D-Ribulose 5-phosphate. 6-Phospho-D-gluconate + NADP+ <=> D-Ribulose 5-phosphate + CO2 + NADPH + H+ (R01528, EC 1.1.1.44). Catalysed by 6-phosphogluconate dehydrogenase: PGD (102973864). Alternatively: 6-Phospho-D-gluconate + NAD+ <=> D-Ribulose 5-phosphate + CO2 + NADH + H+ (R10221, EC 1.1.1.343). Catalysed by 6-phosphogluconate dehydrogenase: PGD.
(4) D-Ribulose 5-phosphate <=> D-Xylulose 5-phosphate (R01529, EC 5.1.3.1). Catalysed by ribulose-phosphate 3-epimerase: 102986053, RPE (102993344).
(5) From the product of step 3: D-Ribulose 5-phosphate <=> D-Ribose 5-phosphate. D-Ribose 5-phosphate <=> D-Ribulose 5-phosphate (R01056, EC 5.3.1.6). Catalysed by ribose 5-phosphate isomerase A: RPIA (102978818).
(6) D-Ribose 5-phosphate + D-Xylulose 5-phosphate <=> Sedoheptulose 7-phosphate + D-Glyceraldehyde 3-phosphate. Sedoheptulose 7-phosphate + D-Glyceraldehyde 3-phosphate <=> D-Ribose 5-phosphate + D-Xylulose 5-phosphate (R01641, EC 2.2.1.1). Catalysed by transketolase: TKT (102984941), TKTL1 (102989524).
(7) Sedoheptulose 7-phosphate + D-Glyceraldehyde 3-phosphate <=> D-Erythrose 4-phosphate + D-Fructose 6-phosphate (R08575, EC 2.2.1.2). Catalysed by transaldolase: TALDO1 (102997017).
(8) D-Erythrose 4-phosphate + D-Xylulose 5-phosphate <=> D-Fructose 6-phosphate + D-Glyceraldehyde 3-phosphate. D-Fructose 6-phosphate + D-Glyceraldehyde 3-phosphate <=> D-Erythrose 4-phosphate + D-Xylulose 5-phosphate (R01067, EC 2.2.1.1). Catalysed by transketolase: TKT, TKTL1.
(9) D-Fructose 6-phosphate <=> alpha-D-Glucose 6-phosphate. alpha-D-Glucose 6-phosphate <=> D-Fructose 6-phosphate (R13199, EC 5.3.1.9). Catalysed by glucose-6-phosphate isomerase: GPI (102983432).
(10) alpha-D-Glucose 6-phosphate <=> beta-D-Glucose 6-phosphate (R02739, EC 5.3.1.9). Catalysed by glucose-6-phosphate isomerase: GPI.

Reaction sequence 7
(1) alpha-D-Glucose <=> alpha-D-Glucose 6-phosphate. ATP + alpha-D-Glucose <=> ADP + alpha-D-Glucose 6-phosphate (R01786, EC 2.7.1.1, 2.7.1.2). Catalysed by hexokinase: 102983293, 102983383, HKDC1 (102983587), HK3 (102986420), 114484525; glucokinase: GCK (102974757). Alternatively: alpha-D-Glucose + ADP <=> alpha-D-Glucose 6-phosphate + AMP (R09085, EC 2.7.1.147). Catalysed by ADP-dependent glucokinase: ADPGK (102996053).
(2) alpha-D-Glucose 6-phosphate <=> D-Fructose 6-phosphate. Reaction R13199 (GPI), as in step 9 of reaction sequence 6.
(3) D-Fructose 6-phosphate <=> D-Fructose 1,6-bisphosphate. ATP + D-Fructose 6-phosphate <=> ADP + D-Fructose 1,6-bisphosphate (R00756, EC 2.7.1.11). Catalysed by 6-phosphofructokinase 1: PFKL (102975836), PFKM (102982394), PFKP (102984681).
(4) D-Fructose 1,6-bisphosphate <=> Glycerone phosphate + D-Glyceraldehyde 3-phosphate (R01068, EC 4.1.2.13). Catalysed by fructose-bisphosphate aldolase, class I: ALDOC (102984155), ALDOA (102986347), ALDOB (102994694).
(5) Glycerone phosphate <=> D-Glyceraldehyde 3-phosphate. D-Glyceraldehyde 3-phosphate <=> Glycerone phosphate (R01015, EC 5.3.1.1). Catalysed by triosephosphate isomerase (TIM): TPI1 (102983731).
(6) D-Glyceraldehyde 3-phosphate <=> 3-Phospho-D-glyceroyl phosphate. D-Glyceraldehyde 3-phosphate + Orthophosphate + NAD+ <=> 3-Phospho-D-glyceroyl phosphate + NADH + H+ (R01061, EC 1.2.1.12). Catalysed by glyceraldehyde 3-phosphate dehydrogenase (phosphorylating): 102977642, GAPDH (102995243); glyceraldehyde-3-phosphate dehydrogenase (phosphorylating), spermatogenic: GAPDHS (102996826).
(7) 3-Phospho-D-glyceroyl phosphate <=> 3-Phospho-D-glycerate. ATP + 3-Phospho-D-glycerate <=> ADP + 3-Phospho-D-glyceroyl phosphate (R01512, EC 2.7.2.3). Catalysed by phosphoglycerate kinase: 102975465, PGK1 (102988198).
(8) 3-Phospho-D-glycerate <=> 2-Phospho-D-glycerate. 2-Phospho-D-glycerate <=> 3-Phospho-D-glycerate (R01518, EC 5.4.2.11). Catalysed by 2,3-bisphosphoglycerate-dependent phosphoglycerate mutase: 102980431, 102981734, PGAM2 (102992216), 114484516, 114484604; bisphosphoglycerate/phosphoglycerate mutase: BPGM (102985972).
(9) 2-Phospho-D-glycerate <=> Phosphoenolpyruvate. 2-Phospho-D-glycerate <=> Phosphoenolpyruvate + H2O (R00658, EC 4.2.1.11). Catalysed by enolase 1/2/3: ENO3 (102980830), ENO1 (102981575), ENO2 (102984562); enolase 4: ENO4 (102994978).
(10) Phosphoenolpyruvate <=> Pyruvate. ATP + Pyruvate <=> ADP + Phosphoenolpyruvate (R00200, EC 2.7.1.40). Catalysed by pyruvate kinase: PKM (102983574); pyruvate kinase isozymes R/L: PKLR (102982777).

Reaction sequence 8
(1) Dolichyl phosphate D-mannose + [Protein]-L-serine <=> (Man)1 (Ser/Thr)1. Dolichyl phosphate D-mannose + [Protein]-L-serine <=> Dolichyl phosphate + G13027 (R07620, EC 2.4.1.109). Catalysed by dolichyl-phosphate-mannose-protein mannosyltransferase: POMT2 (102981095), POMT1 (102994817).
(2) (Man)1 (Ser/Thr)1 <=> (GlcNAc)1 (Man)1 (Ser/Thr)1. UDP-N-acetyl-D-glucosamine + G13027 <=> UDP + G13087 (R11407, EC 2.4.1.312). Catalysed by protein O-mannose beta-1,4-N-acetylglucosaminyltransferase: POMGNT2 (102990521).
(3) (GlcNAc)1 (Man)1 (Ser/Thr)1 <=> O-mannose core M3. G13087 + UDP-N-acetyl-D-galactosamine <=> O-mannose core M3 + UDP (R12292, EC 2.4.1.313). Catalysed by beta-1,3-N-acetylgalactosaminyltransferase 2: B3GALNT2 (102976716).
(4) O-mannose core M3 <=> Phospho-core M3. O-mannose core M3 + ATP <=> Phospho-core M3 + ADP (R12293, EC 2.7.1.183). Catalysed by glycoprotein-mannosyl O6-kinase: POMK (102996084).
(5) New starting compound: CTP + D-Ribitol 5-phosphate <=> CDP-ribitol. CTP + D-Ribitol 5-phosphate <=> Diphosphate + CDP-ribitol (R02921, EC 2.7.7.40). Catalysed by D-ribitol-5-phosphate cytidylyltransferase: CRPPA (102973887).
(6) CDP-ribitol + Phospho-core M3 <=> (GalNAc)1 (GlcNAc)1 (Man)1 (Rib-ol)1 (P)2 (Ser/Thr)1. Phospho-core M3 + CDP-ribitol <=> G13093 + CMP (R12294, EC 2.7.8.-). Catalysed by fukutin: FKTN (102992811).
(7) (GalNAc)1 (GlcNAc)1 (Man)1 (Rib-ol)1 (P)2 (Ser/Thr)1 <=> (GalNAc)1 (GlcNAc)1 (Man)1 (Rib-ol)2 (P)3 (Ser/Thr)1. G13093 + CDP-ribitol <=> G13094 + CMP (R12295, EC 2.7.8.-). Catalysed by fukutin-related protein: FKRP (102975408).
(8) (GalNAc)1 (GlcNAc)1 (Man)1 (Rib-ol)2 (P)3 (Ser/Thr)1 <=> (GalNAc)1 (GlcNAc)1 (Man)1 (Rib-ol)2 (Xyl)1 (P)3 (Ser/Thr)1. UDP-D-xylose + G13094 <=> UDP + G13095 (R12244, EC 2.4.2.61). Catalysed by alpha-dystroglycan beta1,4-xylosyltransferase: RXYLT1 (102973659), 102979593.
(9) (GalNAc)1 (GlcNAc)1 (Man)1 (Rib-ol)2 (Xyl)1 (P)3 (Ser/Thr)1 <=> (GalNAc)1 (GlcA)1 (GlcNAc)1 (Man)1 (Rib-ol)2 (Xyl)1 (P)3 (Ser/Thr)1. G13095 + UDP-D-glucuronate <=> G13096 + UDP (R12296, EC 2.4.1.-). Catalysed by beta-1,4-glucuronyltransferase 1: B4GAT1 (102986256).
(10) (GalNAc)1 (GlcA)1 (GlcNAc)1 (Man)1 (Rib-ol)2 (Xyl)1 (P)3 (Ser/Thr)1 <=> (GalNAc)1 (GlcA)1 (GlcNAc)1 (Man)1 (Rib-ol)2 (Xyl)2 (P)3 (Ser/Thr)1. G13096 + UDP-D-xylose <=> G13097 + UDP (R12297, EC 2.4.2.-). Catalysed by glycosyltransferase-like protein LARGE: LARGE2 (102986436), LARGE1 (102989855).
(11) (GalNAc)1 (GlcA)1 (GlcNAc)1 (Man)1 (Rib-ol)2 (Xyl)2 (P)3 (Ser/Thr)1 <=> (GalNAc)1 (GlcA)2 (GlcNAc)1 (Man)1 (Rib-ol)2 (Xyl)2 (P)3 (Ser/Thr)1. G13097 + UDP-D-glucuronate <=> G13098 + UDP (R12298, EC 2.4.1.-). Catalysed by glycosyltransferase-like protein LARGE: LARGE2, LARGE1.

Reaction sequence 9
(1) L-Lysine <=> N6-(L-1,3-Dicarboxypropyl)-L-lysine. N6-(L-1,3-Dicarboxypropyl)-L-lysine + NADP+ + H2O <=> L-Lysine + 2-Oxoglutarate + NADPH + H+ (R00716, EC 1.5.1.8). Catalysed by alpha-aminoadipic semialdehyde synthase: AASS (102992598).
(2) N6-(L-1,3-Dicarboxypropyl)-L-lysine <=> L-2-Aminoadipate 6-semialdehyde. N6-(L-1,3-Dicarboxypropyl)-L-lysine + NAD+ + H2O <=> L-Glutamate + L-2-Aminoadipate 6-semialdehyde + NADH + H+ (R02313, EC 1.5.1.9). Catalysed by alpha-aminoadipic semialdehyde synthase: AASS.
(3) L-2-Aminoadipate 6-semialdehyde <=> L-2-Aminoadipate. L-2-Aminoadipate 6-semialdehyde + NAD+ + H2O <=> L-2-Aminoadipate + NADH + H+ (R03102, EC 1.2.1.31). Catalysed by aldehyde dehydrogenase family 7 member A1: ALDH7A1 (102990841). Alternatively: L-2-Aminoadipate 6-semialdehyde + NADP+ + H2O <=> L-2-Aminoadipate + NADPH + H+ (R03103, EC 1.2.1.31). Catalysed by aldehyde dehydrogenase family 7 member A1: ALDH7A1.
(4) L-2-Aminoadipate <=> 2-Oxoadipate. L-2-Aminoadipate + 2-Oxoglutarate <=> 2-Oxoadipate + L-Glutamate (R01939, EC 2.6.1.39). Catalysed by kynurenine/2-aminoadipate aminotransferase: AADAT (102981051), 102995891.
(5) 2-Oxoadipate + Enzyme N6-(lipoyl)lysine => [Dihydrolipoyllysine-residue succinyltransferase] S-glutaryldihydrolipoyllysine. 2-Oxoadipate + Enzyme N6-(lipoyl)lysine <=> [Dihydrolipoyllysine-residue succinyltransferase] S-glutaryldihydrolipoyllysine + CO2 (R01940, EC 1.2.4.-). Catalysed by 2-oxoadipate dehydrogenase E1 component: DHTKD1 (102985620). Alternatively: 2-Oxoadipate + Thiamin diphosphate <=> 4-Carboxy-1-hydroxybutyryl-ThPP + CO2 (R13166, EC 1.2.4.-). Catalysed by 2-oxoadipate dehydrogenase E1 component: DHTKD1. Then: 4-Carboxy-1-hydroxybutyryl-ThPP + Enzyme N6-(lipoyl)lysine <=> [Dihydrolipoyllysine-residue succinyltransferase] S-glutaryldihydrolipoyllysine + Thiamin diphosphate (R13167, EC 1.2.4.-). Catalysed by 2-oxoadipate dehydrogenase E1 component: DHTKD1.
(6) [Dihydrolipoyllysine-residue succinyltransferase] S-glutaryldihydrolipoyllysine => Glutaryl-CoA. Glutaryl-CoA + Enzyme N6-(dihydrolipoyl)lysine <=> CoA + [Dihydrolipoyllysine-residue succinyltransferase] S-glutaryldihydrolipoyllysine (R02571, EC 2.3.1.61). Catalysed by 2-oxoglutarate dehydrogenase E2 component (dihydrolipoamide succinyltransferase): DLST.
Alternative to steps 5-6: 2-Oxoadipate <=> Glutaryl-CoA. 2-Oxoadipate + CoA + NAD+ <=> Glutaryl-CoA + CO2 + NADH + H+ (R01933, EC 1.2.1.-). Catalysed by dihydrolipoyl dehydrogenase: DLD; 2-oxoglutarate dehydrogenase E2 component (dihydrolipoamide succinyltransferase): DLST; 2-oxoadipate dehydrogenase E1 component: DHTKD1.
(7) New starting compound: Enzyme N6-(dihydrolipoyl)lysine <=> Enzyme N6-(lipoyl)lysine. Reaction R07618 (DLD), as in step 6 of reaction sequence 5.
(8) From the product of step 6: Glutaryl-CoA <=> Crotonoyl-CoA. Glutaryl-CoA + Electron-transferring flavoprotein <=> Crotonoyl-CoA + Reduced electron-transferring flavoprotein + CO2 (R02488, EC 1.3.8.6). Catalysed by glutaryl-CoA dehydrogenase: GCDH (102996334).
(9) Crotonoyl-CoA <=> (S)-3-Hydroxybutanoyl-CoA. Reaction R03026 (ECHS1, EHHADH, HADHA), as in step 26 of reaction sequence 2.
(10) (S)-3-Hydroxybutanoyl-CoA <=> Acetoacetyl-CoA. Reaction R01975 (HADH, EHHADH), as in step 27 of reaction sequence 2.

Reaction sequence 10 (genes listed for only part of it)
(1) L-Methionine <=> S-Adenosyl-L-methionine. Orthophosphate + Diphosphate + S-Adenosyl-L-methionine <=> ATP + L-Methionine + H2O (R00177, EC 2.5.1.6). Catalysed by S-adenosylmethionine synthetase: MAT1A (102977827), MAT2A (102985569), MAT2B (102989507).
(2) S-Adenosyl-L-methionine <=> S-Adenosylmethioninamine. S-Adenosyl-L-methionine + H+ <=> S-Adenosylmethioninamine + CO2 (R00178, EC 4.1.1.50). Catalysed by S-adenosylmethionine decarboxylase: AMD1 (102982978), 102991958, 112064077, 114484457.
(3) S-Adenosylmethioninamine <=> 5'-Methylthioadenosine. S-Adenosylmethioninamine + Putrescine <=> 5'-Methylthioadenosine + Spermidine (R01920, EC 2.5.1.16). Catalysed by spermidine synthase: SRM (102996947).
(4) 5'-Methylthioadenosine <=> 5-Methylthio-D-ribose. Reaction R01401. No gene is listed for this step.
(5) 5-Methylthio-D-ribose <=> S-Methyl-5-thio-D-ribose 1-phosphate. Reaction R04143. No gene is listed for this step.
Alternative to steps 4-5: 5'-Methylthioadenosine <=> S-Methyl-5-thio-D-ribose 1-phosphate. 5'-Methylthioadenosine + Orthophosphate <=> Adenine + S-Methyl-5-thio-D-ribose 1-phosphate (R01402, EC 2.4.2.28). Catalysed by 5'-methylthioadenosine phosphorylase: MTAP (102988016); purine-nucleoside/S-methyl-5'-thioadenosine phosphorylase / adenosine deaminase: LACC1 (102981879).
(6) S-Methyl-5-thio-D-ribose 1-phosphate <=> S-Methyl-5-thio-D-ribulose 1-phosphate (R04420, EC 5.3.1.23). Catalysed by methylthioribose-1-phosphate isomerase: MRI1 (102992200).
(7) S-Methyl-5-thio-D-ribulose 1-phosphate <=> 2,3-Diketo-5-methylthiopentyl-1-phosphate. S-Methyl-5-thio-D-ribulose 1-phosphate <=> 2,3-Diketo-5-methylthiopentyl-1-phosphate + H2O (R07392, EC 4.2.1.109). Catalysed by methylthioribulose-1-phosphate dehydratase: APIP (102978285).
(8) 2,3-Diketo-5-methylthiopentyl-1-phosphate <=> 2-Hydroxy-3-keto-5-methylthiopentenyl-1-phosphate. Reaction R07393. No gene is listed for this step.
(9) 2-Hydroxy-3-keto-5-methylthiopentenyl-1-phosphate <=> 1,2-Dihydroxy-5-(methylthio)pent-1-en-3-one. Reaction R07394. No gene is listed for this step.
Alternative to steps 8-9: 2,3-Diketo-5-methylthiopentyl-1-phosphate <=> 1,2-Dihydroxy-5-(methylthio)pent-1-en-3-one. 2,3-Diketo-5-methylthiopentyl-1-phosphate + H2O <=> 1,2-Dihydroxy-5-(methylthio)pent-1-en-3-one + Orthophosphate (R07395, EC 3.1.3.77). Catalysed by enolase-phosphatase E1: ENOPH1 (102977537).
(10) 1,2-Dihydroxy-5-(methylthio)pent-1-en-3-one <=> 4-Methylthio-2-oxobutanoic acid. 1,2-Dihydroxy-5-(methylthio)pent-1-en-3-one + Oxygen <=> 4-Methylthio-2-oxobutanoic acid + Formate (R07364, EC 1.13.11.54). Catalysed by 1,2-dihydroxy-3-keto-5-methylthiopentene dioxygenase: ADI1 (102989944).
(11) 4-Methylthio-2-oxobutanoic acid <=> L-Methionine. 4-Methylthio-2-oxobutanoic acid + L-Glutamate <=> L-Methionine + 2-Oxoglutarate (R07396, EC 2.6.1.5). Catalysed by tyrosine aminotransferase: TAT (102990158).

Reaction sequence 11
(1) L-Leucine <=> 4-Methyl-2-oxopentanoate. L-Leucine + 2-Oxoglutarate <=> 4-Methyl-2-oxopentanoate + L-Glutamate (R01090, EC 2.6.1.42). Catalysed by branched-chain amino acid aminotransferase: BCAT2 (102974023), BCAT1 (102974255).
(2) 4-Methyl-2-oxopentanoate + Enzyme N6-(lipoyl)lysine => [Dihydrolipoyllysine-residue (2-methylpropanoyl)transferase] S-(3-methylbutanoyl)dihydrolipoyllysine. 4-Methyl-2-oxopentanoate + Thiamin diphosphate <=> 3-Methyl-1-hydroxybutyl-ThPP + CO2 (R07601, EC 1.2.4.4). Catalysed by 2-oxoisovalerate dehydrogenase E1 component subunit alpha: BCKDHA (102976890); 2-oxoisovalerate dehydrogenase E1 component subunit beta: BCKDHB (102993749). Then: 3-Methyl-1-hydroxybutyl-ThPP + Enzyme N6-(lipoyl)lysine <=> [Dihydrolipoyllysine-residue (2-methylpropanoyl)transferase] S-(3-methylbutanoyl)dihydrolipoyllysine + Thiamin diphosphate (R07602, EC 1.2.4.4). Catalysed by 2-oxoisovalerate dehydrogenase E1 component subunit alpha: BCKDHA; 2-oxoisovalerate dehydrogenase E1 component subunit beta: BCKDHB.
(3) [Dihydrolipoyllysine-residue (2-methylpropanoyl)transferase] S-(3-methylbutanoyl)dihydrolipoyllysine <=> 3-Methylbutanoyl-CoA + Enzyme N6-(dihydrolipoyl)lysine. 3-Methylbutanoyl-CoA + Enzyme N6-(dihydrolipoyl)lysine <=> CoA + [Dihydrolipoyllysine-residue (2-methylpropanoyl)transferase] S-(3-methylbutanoyl)dihydrolipoyllysine (R04097, EC 2.3.1.168). Catalysed by 2-oxoisovalerate dehydrogenase E2 component (dihydrolipoyl transacylase): DBT (102995876).
(4) Enzyme N6-(dihydrolipoyl)lysine <=> Enzyme N6-(lipoyl)lysine. Reaction R07618 (DLD), as in step 6 of reaction sequence 5.
(5) From the product of step 3: 3-Methylbutanoyl-CoA <=> 3-Methylcrotonyl-CoA. 3-Methylbutanoyl-CoA + FAD <=> 3-Methylcrotonyl-CoA + FADH2 (R04095, EC 1.3.8.4, 1.3.8.7). Catalysed by acyl-CoA dehydrogenase: ACADM; isovaleryl-CoA dehydrogenase: 102986555.
(6) 3-Methylcrotonyl-CoA <=> 3-Methylglutaconyl-CoA. ATP + 3-Methylcrotonyl-CoA + HCO3- <=> ADP + Orthophosphate + 3-Methylglutaconyl-CoA (R04138, EC 6.4.1.4). Catalysed by 3-methylcrotonyl-CoA carboxylase alpha subunit: MCCC1 (102979320), 102996369; 3-methylcrotonyl-CoA carboxylase beta subunit: MCCC2 (102988704).
(7) 3-Methylglutaconyl-CoA <=> (S)-3-Hydroxy-3-methylglutaryl-CoA. (S)-3-Hydroxy-3-methylglutaryl-CoA <=> 3-Methylglutaconyl-CoA + H2O (R02085, EC 4.2.1.18). Catalysed by methylglutaconyl-CoA hydratase: AUH (102978004).
(8) (S)-3-Hydroxy-3-methylglutaryl-CoA <=> Acetoacetate. (S)-3-Hydroxy-3-methylglutaryl-CoA <=> Acetyl-CoA + Acetoacetate (R01360, EC 4.1.3.4). Catalysed by hydroxymethylglutaryl-CoA lyase: HMGCL (102974925), HMGCLL1 (102977995).

Reaction sequence 12
(1) Oxaloacetate <=> Phosphoenolpyruvate. GTP + Oxaloacetate <=> GDP + Phosphoenolpyruvate + CO2 (R00431, EC 4.1.1.32). Catalysed by phosphoenolpyruvate carboxykinase (GTP): PCK1 (102990592), PCK2 (102997033). Alternatively: ITP + Oxaloacetate <=> IDP + Phosphoenolpyruvate + CO2 (R00726, EC 4.1.1.32). Catalysed by phosphoenolpyruvate carboxykinase (GTP): PCK1, PCK2.
(2) Phosphoenolpyruvate <=> 2-Phospho-D-glycerate. Reaction R00658 (ENO3, ENO1, ENO2, ENO4), as in step 9 of reaction sequence 7.
(3) 2-Phospho-D-glycerate <=> 3-Phospho-D-glycerate. Reaction R01518 (102980431, 102981734, PGAM2, 114484516, 114484604, BPGM), as in step 8 of reaction sequence 7.
(4) 3-Phospho-D-glycerate <=> 3-Phospho-D-glyceroyl phosphate. Reaction R01512 (102975465, PGK1), as in step 7 of reaction sequence 7.
(5) 3-Phospho-D-glyceroyl phosphate <=> D-Glyceraldehyde 3-phosphate. Reaction R01061 (102977642, GAPDH, GAPDHS), as in step 6 of reaction sequence 7.
(6) D-Glyceraldehyde 3-phosphate <=> Glycerone phosphate. Reaction R01015 (TPI1), as in step 5 of reaction sequence 7.
(7) Glycerone phosphate + D-Glyceraldehyde 3-phosphate <=> D-Fructose 1,6-bisphosphate. Reaction R01068 (ALDOC, ALDOA, ALDOB), as in step 4 of reaction sequence 7.
(8) D-Fructose 1,6-bisphosphate <=> D-Fructose 6-phosphate. D-Fructose 1,6-bisphosphate + H2O <=> D-Fructose 6-phosphate + Orthophosphate (R00762, EC 3.1.3.11). Catalysed by fructose-1,6-bisphosphatase I: FBP2 (102996416), FBP1 (102996701).

Reaction sequence 13
(1) (GlcNAc)3 (Man)5 (Asn)1 <=> (GlcNAc)3 (Man)3 (Asn)1. G00013 + 2 H2O <=> G00014 + 2 alpha-D-Mannose (R05984, EC 3.2.1.114). Catalysed by alpha-mannosidase II: MAN2A2 (102974194), MAN2A1 (102974411).
(2) (GlcNAc)3 (Man)3 (Asn)1 <=> (GlcNAc)4 (Man)3 (Asn)1. UDP-N-acetyl-D-glucosamine + G00014 <=> UDP + G00015 (R05985, EC 2.4.1.143). Catalysed by alpha-1,6-mannosyl-glycoprotein beta-1,2-N-acetylglucosaminyltransferase: MGAT2 (102976694).
(3) (GlcNAc)4 (Man)3 (Asn)1 <=> (GlcNAc)5 (Man)3 (Asn)1. UDP-N-acetyl-D-glucosamine + G00015 <=> UDP + G00019 (R05986, EC 2.4.1.144). Catalysed by beta-1,4-mannosyl-glycoprotein beta-1,4-N-acetylglucosaminyltransferase: MGAT3 (102983872).
(4) From the product of step 2: (GlcNAc)4 (Man)3 (Asn)1 <=> (GlcNAc)5 (Man)3 (Asn)1. UDP-N-acetyl-D-glucosamine + G00015 <=> UDP + G00020 (R05987, EC 2.4.1.145). Catalysed by alpha-1,3-mannosylglycoprotein beta-1,4-N-acetylglucosaminyltransferase A/B: MGAT4D (102973783), MGAT4A (102990270), MGAT4B (102993162).
(5) (GlcNAc)5 (Man)3 (Asn)1 <=> (GlcNAc)6 (Man)3 (Asn)1. UDP-N-acetyl-D-glucosamine + G00020 <=> UDP + G00021 (R05991, EC 2.4.1.155). Catalysed by mannosyl alpha-1,6-glycoprotein beta-1,6-N-acetyl-glucosaminyltransferase, isozyme B: MGAT5B (102983477).
(6) (GlcNAc)6 (Man)3 (Asn)1 <=> (GlcNAc)7 (Man)3 (Asn)1. UDP-N-acetyl-D-glucosamine + G00021 <=> UDP + G00022 (R05992, EC 2.4.1.201). Catalysed by alpha-1,3-mannosylglycoprotein beta-1,4-N-acetylglucosaminyltransferase C: MGAT4C (102984869).
(7) From the product of step 2: (GlcNAc)4 (Man)3 (Asn)1 <=> Core fucose. GDP-L-fucose + G00015 <=> GDP + Core fucose (R05988, EC 2.4.1.68). Catalysed by glycoprotein 6-alpha-L-fucosyltransferase: FUT8 (102986681).
(8) Core fucose <=> (Gal)2 (GlcNAc)4 (LFuc)1 (Man)3 (Asn)1. 2 UDP-D-galactose + Core fucose <=> 2 UDP + G00017 (R05989, EC 2.4.1.38). Catalysed by beta-1,4-galactosyltransferase 1: B4GALT1 (102981888); beta-1,4-galactosyltransferase 2: B4GALT2 (102991108); beta-1,4-galactosyltransferase 3: B4GALT3 (102991770).
(9) (Gal)2 (GlcNAc)4 (LFuc)1 (Man)3 (Asn)1 <=> DS 3. 2 CMP-N-acetylneuraminate + G00017 <=> 2 CMP + DS 3 (R05990, EC 2.4.3.1). Catalysed by beta-galactoside alpha-2,6-sialyltransferase (sialyltransferase 1): ST6GAL1 (102992136).

Reaction sequence 14
(1) AMP <=> IMP. AMP + H2O <=> IMP + Ammonia (R00181, EC 3.5.4.6). Catalysed by AMP deaminase: AMPD2 (102973347), AMPD1 (102983290), 102986395.
(2) IMP <=> Inosine. IMP + H2O <=> Inosine + Orthophosphate (R01126, EC 3.1.3.5). Catalysed by 5'-nucleotidase: NT5M (102979456), NT5C (102979535), NT5C1A (102982370), NT5C2 (102990360), NT5C1B (102992725); 5'-nucleotidase: NT5E (102981872).
(3) From the substrate of step 1: AMP <=> Adenosine. AMP + H2O <=> Adenosine + Orthophosphate (R00183, EC 3.1.3.5). Catalysed by 5'-nucleotidase: NT5M, NT5C, NT5C1A, NT5C2, NT5C1B; 5'-nucleotidase: NT5E.
(4) Adenosine <=> Inosine. Adenosine + H2O <=> Inosine + Ammonia (R01560, EC 3.5.4.4). Catalysed by adenosine deaminase: ADA (102985678); purine-nucleoside/S-methyl-5'-thioadenosine phosphorylase / adenosine deaminase: LACC1; adenosine deaminase CECR1: ADA2 (102990588).
(5) Inosine <=> Hypoxanthine. Inosine + Orthophosphate <=> Hypoxanthine + alpha-D-Ribose 1-phosphate (R01863, EC 2.4.2.1). Catalysed by purine-nucleoside phosphorylase: PNP (102983243); purine-nucleoside/S-methyl-5'-thioadenosine phosphorylase / adenosine deaminase: LACC1.
(6) Hypoxanthine <=> Xanthine. Hypoxanthine + NAD+ + H2O <=> Xanthine + NADH + H+ (R01768, EC 1.17.1.4). Catalysed by xanthine dehydrogenase/oxidase: XDH (102980160). Alternatively: Hypoxanthine + Oxygen + H2O <=> Xanthine + Hydrogen peroxide (R01769, EC 1.17.3.2). Catalysed by xanthine dehydrogenase/oxidase: XDH.
(7) Xanthine <=> Urate. Xanthine + NAD+ + H2O <=> Urate + NADH + H+ (R02103, EC 1.17.1.4). Catalysed by xanthine dehydrogenase/oxidase: XDH. Alternatively: Xanthine + H2O + Oxygen <=> Urate + Hydrogen peroxide (R02107, EC 1.17.3.2). Catalysed by xanthine dehydrogenase/oxidase: XDH.

Reaction sequence 15
(1) ADP <=> dADP. dADP + Thioredoxin disulfide + H2O <=> Thioredoxin + ADP (R02017, EC 1.17.4.1). Catalysed by ribonucleoside-diphosphate reductase subunit M1: RRM1 (102995944); ribonucleoside-diphosphate reductase subunit M2: RRM2 (102975539), RRM2B (102991905).
(2) dADP <=> dATP. ATP + dADP <=> ADP + dATP (R01137, EC 2.7.4.6). Catalysed by nucleoside-diphosphate kinase: NME7 (102974161), NME1 (102977471), 102978885, NME3 (102982915), NME6 (102983368), NME4 (102984964); adenylate/nucleoside-diphosphate kinase: AK9 (102979015).
(3) New starting compound: GDP <=> dGDP. dGDP + Thioredoxin disulfide + H2O <=> GDP + Thioredoxin (R02019, EC 1.17.4.1). Catalysed by ribonucleoside-diphosphate reductase subunit M1: RRM1; ribonucleoside-diphosphate reductase subunit M2: RRM2, RRM2B.
(4) dGDP <=> dGTP. ATP + dGDP <=> ADP + dGTP (R01857, EC 2.7.4.6). Catalysed by nucleoside-diphosphate kinase: NME7, NME1, 102978885, NME3, NME6, NME4; adenylate/nucleoside-diphosphate kinase: AK9.
(5) New starting compound: CDP <=> dCDP. dCDP + Thioredoxin disulfide + H2O <=> Thioredoxin + CDP (R02024, EC 1.17.4.1). Catalysed by ribonucleoside-diphosphate reductase subunit M1: RRM1; ribonucleoside-diphosphate reductase subunit M2: RRM2, RRM2B.
(6) dCDP <=> dCTP. ATP + dCDP <=> ADP + dCTP (R02326, EC 2.7.4.6). Catalysed by nucleoside-diphosphate kinase: NME7, NME1, 102978885, NME3, NME6, NME4; adenylate/nucleoside-diphosphate kinase: AK9.
(7) New starting compound: UDP <=> dUDP. dUDP + Thioredoxin disulfide + H2O <=> Thioredoxin + UDP (R02018, EC 1.17.4.1). Catalysed by ribonucleoside-diphosphate reductase subunit M1: RRM1; ribonucleoside-diphosphate reductase subunit M2: RRM2, RRM2B.
(8) dUDP <=> dUTP. ATP + dUDP <=> ADP + dUTP (R02331, EC 2.7.4.6). Catalysed by nucleoside-diphosphate kinase: NME7, NME1, 102978885, NME3, NME6, NME4; adenylate/nucleoside-diphosphate kinase: AK9.

Reaction sequence 16 (genes listed for only part of it)
(1) UDP-glucose <=> UDP-glucuronate. UDP-glucose + H2O + 2 NAD+ <=> UDP-glucuronate + 2 NADH + 2 H+ (R00286, EC 1.1.1.22). Catalysed by UDPglucose 6-dehydrogenase: UGDH (102977004).
(2) UDP-glucuronate <=> beta-D-Glucuronoside. UDP-glucuronate + ROH <=> UDP + beta-D-Glucuronoside (R01383, EC 2.4.1.17). Catalysed by glucuronosyltransferase: 102983168, 102988955, UGT1A1 (102989242).
(3) beta-D-Glucuronoside <=> D-Glucuronate. H2O + beta-D-Glucuronoside <=> D-Glucuronate + Alcohol (R01478, EC 3.2.1.31). Catalysed by beta-glucuronidase: GUSB (102978346); klotho: KL (102990809).
(4) D-Glucuronate <=> L-Gulonate. L-Gulonate + NADP+ <=> D-Glucuronate + NADPH + H+ (R01481, EC 1.1.1.2). Catalysed by alcohol dehydrogenase (NADP+): 102977687, AKR1A1 (102977999).
(5) L-Gulonate <=> 3-Dehydro-L-gulonate. L-Gulonate + NAD+ <=> 3-Dehydro-L-gulonate + NADH + H+ (R02640, EC 1.1.1.45). Catalysed by L-gulonate 3-dehydrogenase: CRYL1 (102986755).
(6) 3-Dehydro-L-gulonate <=> L-Xylulose. Reaction R01905. No gene is listed for this step.
(7) L-Xylulose <=> Xylitol. Xylitol + NADP+ <=> L-Xylulose + NADPH + H+ (R01904, EC 1.1.1.10). Catalysed by L-xylulose reductase: 102978929.
(8) Xylitol <=> D-Xylulose. Xylitol + NAD+ <=> D-Xylulose + NADH + H+ (R01896, EC 1.1.1.14). Catalysed by L-iditol 2-dehydrogenase: SORD (102981348).

This pathway is Metabolic pathways - Physeter macrocephalus (sperm whale).
KEGG pathway pcad01100
